Cardiolipin Biosynthesis CL(16:0/18:3(9Z,12Z,15Z)/22:0/22:1(13Z)) (SMP0098621, PW099644)

Organism: Drosophila melanogaster
Category: Metabolic

Summary
Cardiolipin (CL) is an important component of the inner mitochondrial membrane where it constitutes about 20% of the total lipid composition. It is essential for the optimal function of numerous enzymes that are involved in mitochondrial energy metabolism (Wikipedia). Cardiolipin biosynthesis occurs mainly in the mitochondria, but there also exists an alternative synthesis route for CDP-diacylglycerol that takes place in the endoplasmic reticulum. This second route may supplement this pathway. All membrane-localized enzymes are coloured dark green in the image. First, dihydroxyacetone phosphate (or glycerone phosphate) from glycolysis is used by the cytosolic enzyme glycerol-3-phosphate dehydrogenase [NAD(+)] to synthesize sn-glycerol 3-phosphate. Second, the mitochondrial outer membrane enzyme glycerol-3-phosphate acyltransferase esterifies an acyl-group to the sn-1 position of sn-glycerol 3-phosphate to form 1-acyl-sn-glycerol 3-phosphate (lysophosphatidic acid or LPA). Third, the enzyme 1-acyl-sn-glycerol-3-phosphate acyltransferase converts LPA into phosphatidic acid (PA or 1,2-diacyl-sn-glycerol 3-phosphate) by esterifying an acyl-group to the sn-2 position of the glycerol backbone. PA is then transferred to the inner mitochondrial membrane to continue cardiolipin synthesis. Fourth, magnesium-dependent phosphatidate cytidylyltransferase catalyzes the conversion of PA into CDP-diacylglycerol. Fifth, CDP-diacylglycerol--glycerol-3-phosphate 3-phosphatidyltransferase synthesizes phosphatidylglycerophosphate (PGP). Sixth, phosphatidylglycerophosphatase and protein-tyrosine phosphatase dephosphorylates PGP to form phosphatidylglycerol (PG). Last, cardiolipin synthase catalyzes the synthesis of cardiolipin by transferring a phosphatidyl group from a second CDP-diacylglycerol to PG. It requires a divalent metal cation cofactor.

Steps
1. NADH + Dihydroxyacetone phosphate + Hydrogen Ion => NAD + Glycerol 3-phosphate; catalyst: Glycerol-3-phosphate dehydrogenase [NAD(+)], cytoplasmic (Gpdh)
2. Palmityl-CoA + Glycerol 3-phosphate => Coenzyme A + LPA(16:0/0:0); catalyst: BcDNA.GH07066 (mino)
3. alpha-Linolenoyl-CoA + LPA(16:0/0:0) => Coenzyme A + PA(16:0/18:3(9Z,12Z,15Z)); catalyst: 1-acyl-sn-glycerol-3-phosphate acyltransferase (Agpat1)
4. Transport: PA(16:0/18:3(9Z,12Z,15Z)) [Mitochondrial Outer Membrane] => PA(16:0/18:3(9Z,12Z,15Z)) [Mitochondrial Inner Membrane]
5. PA(16:0/18:3(9Z,12Z,15Z)) + Cytidine triphosphate => CDP-DG(16:0/18:3(9Z,12Z,15Z)) + Pyrophosphate; catalyst: Phosphatidate cytidylyltransferase (CdsA-RA); EC 2.7.7.41
6. CDP-DG(16:0/18:3(9Z,12Z,15Z)) + Glycerol 3-phosphate => Cytidine monophosphate + PGP(16:0/18:3(9Z,12Z,15Z)); catalyst: CDP-diacylglycerol--glycerol-3-phosphate 3-phosphatidyltransferase (PL D); EC 2.7.8.5
7. Water + PGP(16:0/18:3(9Z,12Z,15Z)) => PG(16:0/18:3(9Z,12Z,15Z)) + Phosphate; catalyst: Phosphatidylglycerophosphatase and protein-tyrosine phosphatase 1 (PTPMT1)
8. PG(16:0/18:3(9Z,12Z,15Z)) + CDP-DG(22:0/22:1(13Z)) => Cytidine monophosphate + CL(16:0/18:3(9Z,12Z,15Z)/22:0/22:1(13Z)); catalyst: Probable cardiolipin synthase (CMP-forming) (CLS)

Linked pathways
Glycolysis via Dihydroxyacetone phosphate

Proteins
Phosphatidate cytidylyltransferase (CdsA-RA, B6IDT4); BcDNA.GH07066 (mino, Q9Y137); 1-acyl-sn-glycerol-3-phosphate acyltransferase (Agpat1, Q9VYJ4); Glycerol-3-phosphate dehydrogenase [NAD(+)], cytoplasmic (Gpdh, Q9VML0); CDP-diacylglycerol--glycerol-3-phosphate 3-phosphatidyltransferase (PL D, Q9VE36); Phosphatidylglycerophosphatase and protein-tyrosine phosphatase 1 (PTPMT1, Q9VCI6); Probable cardiolipin synthase (CMP-forming) (CLS, Q9VBN4)

Metabolites
CDP-DG(16:0/18:3(9Z,12Z,15Z)); CDP-DG(22:0/22:1(13Z)); CL(16:0/18:3(9Z,12Z,15Z)/22:0/22:1(13Z)); Coenzyme A; Cytidine monophosphate; Cytidine triphosphate; Dihydroxyacetone phosphate; Glycerol 3-phosphate; Hydrogen Ion; LPA(16:0/0:0); NAD; NADH; PA(16:0/18:3(9Z,12Z,15Z)); PG(16:0/18:3(9Z,12Z,15Z)); PGP(16:0/18:3(9Z,12Z,15Z)); Palmityl-CoA; Phosphate; Pyrophosphate; Water; alpha-Linolenoyl-CoA